m2GEM (ssbio/Alveolar-Macrophage): Fructose and mannose metabolism
Organism: Homo sapiens
15 reactions and 22 genes.

1. D-Glucitol:NAD+ 2-oxidoreductase (MAR04315), EC 1.1.1.14
   D-glucitol + NAD+ <-> fructose + H+ + NADH  (cytosol)
   Genes: SORD

2. ATP:D-fructose 6-phosphotransferase (MAR04319), EC 2.7.1.1
   ATP + fructose -> ADP + fructose-6-phosphate + H+  (cytosol)
   Genes: HKDC1 or HK1 or HK2 or HK3
   Evidence: PMID 16906315, 7061426, 7150652, 8717435

3. MAR04297, EC 2.7.1.105
   ATP + fructose-6-phosphate -> ADP + fructose-2,6-bisphosphate + H+  (cytosol)
   Genes: PFKFB4 or PFKFB2 or PFKFB1 or PFKFB3
   Evidence: PMID 7506254, 7688733

4. beta-D-fructose-2,6-bisphosphate 2-phosphohydrolase (MAR04706), EC 3.1.3.46, 3.1.3.11
   fructose-2,6-bisphosphate + H2O -> fructose-6-phosphate + Pi  (cytosol)
   Genes: TIGAR or PFKFB4 or PFKFB2 or PFKFB1 or PFKFB3
   Evidence: PMID 11245921, 12379646, 15170386, 15581487, 16316985, 2837207

5. D-mannose-6-phosphate aldose-ketose-isomerase (MAR04383), EC 5.3.1.8
   fructose-6-phosphate <-> mannose-6-phosphate  (cytosol)
   Genes: MPI
   Evidence: PMID 10571009, 12231825, 15033941, 2085314, 7702210, 8381960

6. D-mannose 6-phosphate 1,6-phosphomutase (MAR04385), EC 5.4.2.8
   mannose-6-phosphate -> mannose-1-phosphate  (cytosol)
   Genes: POLR3H or PMM1
   Evidence: PMID 10593562, 12889654, 15361947

7. GDP:D-mannose-1-phosphate guanylyltransferase (MAR04386), EC 2.7.7.22, 2.7.7.13
   GDP + H+ + mannose-1-phosphate -> GDP-mannose + Pi  (cytosol)
   Genes: RNF123 or GMPPB
   Evidence: PMID 13876695

8. GDP-alpha-D-mannose 4,6-hydro-lyase (GDP-4-dehydro-alpha-D-rhamnose-forming) (MAR04399), EC 4.2.1.47
   GDP-mannose -> GDP-4-dehydro-6-deoxy-D-mannose + H2O  (cytosol)
   Genes: GMDS
   Evidence: PMID 9893952

9. GDP-L-fucose:NADP+ 4-oxidoreductase (3,5-epimerizing) (MAR04400), EC 1.1.1.271
   GDP-4-dehydro-6-deoxy-D-mannose + H+ + NADH -> GDP-L-fucose + NAD+  (cytosol)
   Genes: GFUS
   Evidence: PMID 10410995, 2428310, 9603974

10. GDP-L-fucose:NADP+ 4-oxidoreductase (3,5-epimerizing) (MAR08768), EC 1.1.1.271
   GDP-4-dehydro-6-deoxy-D-mannose + H+ + NADPH -> GDP-L-fucose + NADP+  (cytosol)
   Genes: GFUS

11. GTP:alpha-D-mannose-1-phosphate guanylyltransferase (MAR04387), EC 2.7.7.13
   GTP + H+ + mannose-1-phosphate -> GDP-mannose + PPi  (cytosol)
   Genes: GMPPB
   Evidence: PMID 10025667, 8549746, 9451026

12. D-Glucitol:NADP+ 1-oxidoreductase (MAR04316), EC 1.1.1.21
   D-glucitol + NADP+ <-> glucose + H+ + NADPH  (cytosol)
   Genes: AKR1B1 or AKR1B10

13. ATP:6-deoxy-L-galactose 1-phosphotransferase (MAR04402), EC 2.7.1.52
   6-deoxy-L-galactose + ATP <-> ADP + H+ + L-fucose-1-phosphate  (cytosol)
   Genes: FCSK
   Evidence: PMID 12056818, 12413479

14. GTP:beta-L-fucose-1-phosphate guanylyltransferase (MAR04401), EC 2.7.7.30
   GTP + H+ + L-fucose-1-phosphate -> GDP-L-fucose + PPi  (cytosol)
   Genes: TNNI3K or FPGT
   Evidence: PMID 5646162, 6251080

15. ATP:D-mannose 6-phosphotransferase (MAR04490), EC 2.7.1.1
   ATP + mannose -> ADP + H+ + mannose-6-phosphate  (cytosol)
   Genes: HKDC1 or HK1 or HK2 or HK3
   Evidence: PMID 16906315, 7061426, 7150652, 8717435

Genes: PFKFB4, PFKFB2, PFKFB1, PFKFB3, SORD, AKR1B1, AKR1B10, HKDC1, HK1, HK2, HK3, MPI, POLR3H, PMM1, RNF123, GMPPB, GMDS, GFUS, TNNI3K, FPGT, FCSK, TIGAR